One subsystem of Nostoc_punctiforme_PCC_73102_net_KBase_model (jackmeersman/ComputationalBiologyResearch), a genome-scale metabolic model of Nostoc punctiforme PCC 73102: 11 reactions and 12 genes.
The model file names no subsystems; reactions are grouped by the subsystem or pathway that their identifiers have in BiGG, VMH, KEGG or MetaCyc, so a group may be only a fragment of its pathway.

- ATP + PAN ⇌ ADP + H+ + 4-phosphopantothenate in the cytosol_0. ATP:pantothenate 4'-phosphotransferase (EC 2.7.1.33), encoded by kb|g.27055.CDS.6026.
- CTP + L-Cysteine + 4-phosphopantothenate → PPi + CMP + 2 H+ + (R)-4'-Phosphopantothenoyl-L-cysteine in the cytosol_0. 4 Phosphopantothenate L cysteine ligase (EC 6.3.2.5), encoded by kb|g.27055.CDS.6360.
- H+ + (R)-4'-Phosphopantothenoyl-L-cysteine → CO2 + Phosphopantetheine in the cytosol_0. N-[(R)-4'-Phosphopantothenoyl]-L-cysteine carboxy-lyase (EC 4.1.1.36), encoded by (kb|g.27055.CDS.6360) and (kb|g.27055.CDS.6360).
- ATP + Phosphopantetheine ⇌ PPi + Dephospho-CoA in the cytosol_0. ATP:pantetheine-4'-phosphate adenylyltransferase (EC 2.7.7.3), encoded by ((kb|g.27055.CDS.4534)) or ((kb|g.27055.CDS.1279)).
- ATP + Dephospho-CoA → ADP + CoA + H+ in the cytosol_0. ATP:dephospho-CoA 3'-phosphotransferase (EC 2.7.1.24), encoded by kb|g.27055.CDS.1703.
- ATP + L-Cysteine + 4-phosphopantothenate → PPi + AMP + 2 H+ + (R)-4'-Phosphopantothenoyl-L-cysteine in the cytosol_0. 4 Phosphopantothenate L cysteine ligase (EC 6.3.2.5, 6.3.2.51), encoded by kb|g.27055.CDS.6360.
- NADP + Pantoate ⇌ NADPH + H+ + 2-Dehydropantoate in the cytosol_0. Pantoate NADP 2 oxidoreductase (EC 1.1.1.169), encoded by ((kb|g.27055.CDS.3613)) or ((kb|g.27055.CDS.6117)) or ((kb|g.27055.CDS.6117)).
- H2O + 3-Methyl-2-oxobutanoate + 5-10-Methylenetetrahydrofolate ⇌ Tetrahydrofolate + 2-Dehydropantoate in the cytosol_0. 5 10 Methylenetetrahydrofolate 3 methyl 2 oxobutanoate hydroxymethyltransferase (EC 2.1.2.11), encoded by ((kb|g.27055.CDS.4494)) or ((kb|g.27055.CDS.6646)).
- NADPH + H+ + ALCTT ⇌ NADP + 2,3-Dihydroxy-isovalerate in the cytosol_0. 2,3-Dihydroxy-3-methylbutanoate:NADP+ oxidoreductase (isomerizing) (EC 1.1.1.86), encoded by ((kb|g.27055.CDS.3613)) or ((kb|g.27055.CDS.3613)).
- 2,3-Dihydroxy-isovalerate → H2O + 3-Methyl-2-oxobutanoate in the cytosol_0. 2,3-Dihydroxy-3-methylbutanoate hydro-lyase (EC 4.2.1.9), encoded by kb|g.27055.CDS.6723 or kb|g.27055.CDS.3617 or kb|g.27055.CDS.6673.
- apo-ACP + CoA → ACP + Adenosine 3-5-bisphosphate in the cytosol_0. CoA:apo-[acyl-carrier-protein] pantetheinephosphotransferase (EC 2.7.8.-, 2.7.8.7), encoded by unknown gene.

Subsystem: Pantothenate and CoA biosynthesis